KBase model GCF_001042675.1: Carbon fixation in photosynthetic organisms
Organism: Parascardovia denticolens DSM 10105 = JCM 12538
3 reactions and 3 genes.
The model file names no subsystems; reactions are grouped by the subsystem or pathway that their identifiers have in BiGG, VMH, KEGG or MetaCyc, so a group may be only a fragment of its pathway.

reaction | equation | compartment | EC | gene rule | PMID
Sedoheptulose 1,7-bisphosphate D-glyceraldehyde-3-phosphate-lyase | Sedoheptulose 1,7-bisphosphate <=> Glycerone-phosphate + D-Erythrose4-phosphate | cytosol | 4.1.2.-, 4.1.2.13 | PSDT_RS00430 | -
D-Fructose 6-phosphate:D-glyceraldehyde-3-phosphate glycolaldehyde transferase | D-fructose-6-phosphate + Glyceraldehyde3-phosphate <=> D-Xylulose5-phosphate + D-Erythrose4-phosphate | cytosol | 2.2.1.1 | PSDT_RS04180 | -
D-fructose-6-phosphate D-erythrose-4-phosphate-lyase (adding phosphate; acetyl-phosphate-forming) | Phosphate + D-fructose-6-phosphate => H2O + Acetylphosphate + D-Erythrose4-phosphate | cytosol | 4.1.2.22 | PSDT_RS04680 | -

Genes: PSDT_RS00430, PSDT_RS04680, PSDT_RS04180